# Degradation of aromatic compounds - Seohaeicola saemankumensis ac14
KEGG pathway ssak01220
Organism: Seohaeicola saemankumensis ac14
Projected from a reference pathway through KEGG orthologs, so not all of it need apply to this organism.
Only part of this genome's gene assignments is listed here.
Class: Pathway map

Microorganisms are known to be capable of degrading diverse chemical substances including man-made chemicals in the environment that are mostly aromatic compounds. This diagram illustrates combination patterns of reaction modules for biodegradation of aromatic compounds, consisting of three main types of ring dihydroxylation modules, followed by meta- or ortho-cleavage modules, together with an optional preprocessing module for converting methyl group to carboxyl group on the aromatic ring.

## Reactions
  2-Carboxy-2,5-dihydro-5-oxofuran-2-acetate => 2-Oxo-2,3-dihydrofuran-5-acetate. 2-Carboxy-2,5-dihydro-5-oxofuran-2-acetate <=> 2-Oxo-2,3-dihydrofuran-5-acetate + CO2 (R03470, EC 4.1.1.44). Catalysed by 4-carboxymuconolactone decarboxylase: pcaC (ABWH93_14970).
